One subsystem of Geobacillus_kaustophilus_HTA426_SEED_model (yw595/SEED), a genome-scale metabolic model of Geobacillus kaustophilus HTA426: 8 reactions and 18 genes.

1. Hexanoyl-CoA:acetyl-CoA C-acyltransferase, EC 2.3.1.16
   Acetyl-CoA + Hexanoyl-CoA ⇌ CoA + 3-Oxooctanoyl-CoA  (cytosol)
   Genes: (peg.169) or (peg.2962) or (peg.3005) or (peg.3436) or (peg.507) or (peg.884)

2. Lauroyl-CoA:acetyl-CoA C-acyltransferase, EC 2.3.1.16
   Acetyl-CoA + Lauroyl-CoA ⇌ CoA + 3-Oxotetradecanoyl-CoA  (cytosol)
   Genes: (peg.169) or (peg.2962) or (peg.3005) or (peg.3436) or (peg.507) or (peg.884)

3. Palmitate:CoA ligase (AMP-forming), EC 6.2.1.3
   ATP + CoA + H+ + Palmitate → PPi + AMP + Palmitoyl-CoA  (cytosol)
   Genes: (peg.11) or (peg.164) or (peg.1988) or (peg.2412) or (peg.2845) or (peg.3) or (peg.3046) or (peg.324) or (peg.340) or (peg.354) or (peg.447) or (peg.985)

4. myristoyl-CoA:acetylCoA C-myristoyltransferase, EC 2.3.1.16
   Acetyl-CoA + Myristoyl-CoA ⇌ CoA + 3-Oxopalmitoyl-CoA  (cytosol)
   Genes: (peg.169) or (peg.2962) or (peg.3005) or (peg.3436) or (peg.507) or (peg.884)

5. Acetyl-CoA:acetyl-CoA C-acetyltransferase, EC 2.3.1.9
   Acetyl-CoA + Butyryl-CoA ⇌ CoA + 3-Oxohexanoyl-CoA  (cytosol)
   Genes: (peg.169) or (peg.2962) or (peg.3005) or (peg.3436) or (peg.507) or (peg.884)

6. Decanoyl-CoA:acetyl-CoA C-acyltransferase, EC 2.3.1.16
   Acetyl-CoA + Decanoyl-CoA ⇌ CoA + 3-Oxododecanoyl-CoA  (cytosol)
   Genes: (peg.169) or (peg.2962) or (peg.3005) or (peg.3436) or (peg.507) or (peg.884)

7. Acetyl-CoA:acetyl-CoA C-acetyltransferase, EC 2.3.1.9
   2 Acetyl-CoA ⇌ CoA + Acetoacetyl-CoA  (cytosol)
   Genes: (peg.169) or (peg.2962) or (peg.3005) or (peg.3436) or (peg.507) or (peg.884)

8. Octanoyl-CoA:acetyl-CoA C-acyltransferase, EC 2.3.1.16
   Acetyl-CoA + Octanoyl-CoA ⇌ CoA + 3-Oxodecanoyl-CoA  (cytosol)
   Genes: (peg.169) or (peg.2962) or (peg.3005) or (peg.3436) or (peg.507) or (peg.884)

Subsystem: n-Phenylalkanoic acid degradation